Pathway: Xylene degradation - Ensifer adhaerens Casida A
KEGG pathway eah00622
Organism: Ensifer adhaerens Casida A (Prokaryotes > Bacteria > Alphaproteobacteria > Ensifer)
The steps and any description are KEGG's general ones. This genome's genes are matched to them by orthology.
Class: Metabolism > Xenobiotics biodegradation and metabolism

Benzoate degradation, benzoate => catechol / methylbenzoate => methylcatechol (module M00551, complete in this genome):
1) Benzoate => (1R,6S)-1,6-Dihydroxycyclohexa-2,4-diene-1-carboxylate. Benzoate + NADH + H+ + Oxygen <=> (1R,6S)-1,6-Dihydroxycyclohexa-2,4-diene-1-carboxylate + NAD+ (R05621, EC 1.14.12.10). Catalysed by benzoate/toluate 1,2-dioxygenase subunit alpha: FA04_27045; benzoate/toluate 1,2-dioxygenase subunit beta: FA04_27040; benzoate/toluate 1,2-dioxygenase reductase component: FA04_27035.
2) (1R,6S)-1,6-Dihydroxycyclohexa-2,4-diene-1-carboxylate => Catechol. (1R,6S)-1,6-Dihydroxycyclohexa-2,4-diene-1-carboxylate + NAD+ <=> Catechol + NADH + CO2 + H+ (R00813, EC 1.3.1.25). Catalysed by dihydroxycyclohexadiene carboxylate dehydrogenase: benD (FA04_27030).
3) New starting compound: Toluate => cis-1,2-Dihydroxy-4-methylcyclohexa-3,5-diene-1-carboxylate. Toluate + Oxygen + NADH + H+ <=> cis-1,2-Dihydroxy-4-methylcyclohexa-3,5-diene-1-carboxylate + NAD+ (R05290, EC 1.14.12.-). Catalysed by benzoate/toluate 1,2-dioxygenase subunit alpha: FA04_27045; benzoate/toluate 1,2-dioxygenase subunit beta: FA04_27040; benzoate/toluate 1,2-dioxygenase reductase component: FA04_27035.
4) cis-1,2-Dihydroxy-4-methylcyclohexa-3,5-diene-1-carboxylate => 4-Methylcatechol. cis-1,2-Dihydroxy-4-methylcyclohexa-3,5-diene-1-carboxylate + NAD+ <=> 4-Methylcatechol + CO2 + NADH + H+ (R05292, EC 1.3.1.67). Catalysed by dihydroxycyclohexadiene carboxylate dehydrogenase: benD.
5) New starting compound: o-Toluate => 1,2-Dihydroxy-6-methylcyclohexa-3,5-dienecarboxylate. o-Toluate + Oxygen + NADH + H+ <=> 1,2-Dihydroxy-6-methylcyclohexa-3,5-dienecarboxylate + NAD+ (R05428, EC 1.14.12.-). Catalysed by benzoate/toluate 1,2-dioxygenase subunit alpha: FA04_27045; benzoate/toluate 1,2-dioxygenase subunit beta: FA04_27040; benzoate/toluate 1,2-dioxygenase reductase component: FA04_27035.
6) 1,2-Dihydroxy-6-methylcyclohexa-3,5-dienecarboxylate => 2,3-Dihydroxytoluene. 1,2-Dihydroxy-6-methylcyclohexa-3,5-dienecarboxylate + NAD+ <=> 2,3-Dihydroxytoluene + NADH + CO2 + H+ (R05314, EC 1.3.1.68). Catalysed by dihydroxycyclohexadiene carboxylate dehydrogenase: benD.
7) New starting compound: m-Methylbenzoate => 1,6-Dihydroxy-5-methylcyclohexa-2,4-dienecarboxylate. m-Methylbenzoate + NADH + Oxygen + H+ <=> 1,6-Dihydroxy-5-methylcyclohexa-2,4-dienecarboxylate + NAD+ (R05665, EC 1.14.12.-). Catalysed by benzoate/toluate 1,2-dioxygenase subunit alpha: FA04_27045; benzoate/toluate 1,2-dioxygenase subunit beta: FA04_27040; benzoate/toluate 1,2-dioxygenase reductase component: FA04_27035.
8) 1,6-Dihydroxy-5-methylcyclohexa-2,4-dienecarboxylate => 2,3-Dihydroxytoluene. 1,6-Dihydroxy-5-methylcyclohexa-2,4-dienecarboxylate + NAD+ <=> 2,3-Dihydroxytoluene + CO2 + NADH + H+ (R05309, EC 1.3.1.-). Catalysed by dihydroxycyclohexadiene carboxylate dehydrogenase: benD.

Further reactions:
4-Methylcatechol => 2-Hydroxy-5-methyl-cis,cis-muconic semialdehyde. 4-Methylcatechol + Oxygen <=> 2-Hydroxy-5-methyl-cis,cis-muconic semialdehyde (R05295, EC 1.13.11.2). Catalysed by catechol 2,3-dioxygenase: FA04_03590.
2-Hydroxy-5-methyl-cis,cis-muconate <=> 2-Oxo-5-methyl-cis-muconate (R05389, EC 5.3.2.6). Catalysed by 4-oxalocrotonate tautomerase: FA04_03535, FA04_22965, FA04_24785, FA04_29115, FA04_30710.
Toluate => cis-1,2-Dihydroxy-4-methylcyclohexa-3,5-diene-1-carboxylate. Toluate + Oxygen + NADPH + H+ <=> cis-1,2-Dihydroxy-4-methylcyclohexa-3,5-diene-1-carboxylate + NADP+ (R05291, EC 1.14.12.-). Catalysed by benzoate/toluate 1,2-dioxygenase subunit alpha: FA04_27045; benzoate/toluate 1,2-dioxygenase subunit beta: FA04_27040; benzoate/toluate 1,2-dioxygenase reductase component: FA04_27035.
cis-1,2-Dihydroxy-4-methylcyclohexa-3,5-diene-1-carboxylate => 4-Methylcatechol. cis-1,2-Dihydroxy-4-methylcyclohexa-3,5-diene-1-carboxylate + NADP+ <=> 4-Methylcatechol + CO2 + NADPH + H+ (R05293, EC 1.3.1.67). Catalysed by dihydroxycyclohexadiene carboxylate dehydrogenase: benD.
2,3-Dihydroxytoluene => 2-Hydroxy-6-keto-2,4-heptadienoate. 2,3-Dihydroxytoluene + Oxygen <=> 2-Hydroxy-6-keto-2,4-heptadienoate (R04089, EC 1.13.11.2). Catalysed by catechol 2,3-dioxygenase: FA04_03590.

Modules complete in this genome:
Benzoate degradation, benzoate => catechol / methylbenzoate => methylcatechol (M00551)
